SRR9275346.asm1 (Gibbons-Lab/2021_microbiome_course_data): Cofactor and Prosthetic Group Biosynthesis
Organism: an organism or community that the file does not name
80 reactions and 64 genes.
The model file names no subsystems; reactions are grouped by the subsystem or pathway that their identifiers have in BiGG, VMH, KEGG or MetaCyc, so a group may be only a fragment of its pathway.

1. 4-amino-4-deoxychorismate synthase, EC 2.6.1.85
   Chorismate + L-Glutamine -> 4-amino-4-deoxychorismate + L-Glutamate  (cytosol)
   Genes: k141_456_23 or k141_848_46 or (k141_456_23 and k141_848_46)

2. 4-aminobenzoate synthase, EC 4.1.3.38
   4-amino-4-deoxychorismate -> 4-Aminobenzoate + H+ + Pyruvate  (cytosol)
   Genes: k141_456_112 or k141_848_46 or k141_848_95

3. Dihydropteroate synthase, EC 2.5.1.15
   4-Aminobenzoate + 6-hydroxymethyl-dihydropterin pyrophosphate -> Dihydropteroate + Diphosphate  (cytosol)
   Genes: k141_459_11

4. Dihydrofolate synthase, EC 6.3.2.12, 6.3.2.17
   ATP + Dihydropteroate + L-Glutamate -> ADP + 7,8-Dihydrofolate + H+ + Phosphate  (cytosol)
   Genes: k141_711_344

5. Dihydrofolate reductase, EC 1.5.1.3
   7,8-Dihydrofolate + H+ + NADPH <-> NADP+ + 5,6,7,8-Tetrahydrofolate  (cytosol)
   Genes: k141_459_11 or k141_459_33 or k141_459_34

6. 1-deoxy-D-xylulose 5-phosphate synthase, EC 2.2.1.7
   Glyceraldehyde 3-phosphate + H+ + Pyruvate -> CO2 + 1-deoxy-D-xylulose 5-phosphate  (cytosol)
   Genes: k141_512_157

7. 1-deoxy-D-xylulose reductoisomerase, EC 1.1.1.267
   1-deoxy-D-xylulose 5-phosphate + H+ + NADPH -> 2-C-methyl-D-erythritol 4-phosphate + NADP+  (cytosol)
   Genes: k141_711_511

8. 2-C-methyl-D-erythritol 4-phosphate cytidylyltransferase, EC 2.7.7.60
   2-C-methyl-D-erythritol 4-phosphate + CTP + H+ -> 4-(cytidine 5'-diphospho)-2-C-methyl-D-erythritol + Diphosphate  (cytosol)
   Genes: k141_392_17

9. 4-(cytidine 5'-diphospho)-2-C-methyl-D-erythritol kinase, EC 2.7.1.148
   4-(cytidine 5'-diphospho)-2-C-methyl-D-erythritol + ATP -> 2-phospho-4-(cytidine 5'-diphospho)-2-C-methyl-D-erythritol + ADP + H+  (cytosol)
   Genes: k141_848_6

10. 2-C-methyl-D-erythritol 2,4-cyclodiphosphate synthase, EC 4.6.1.12
   2-phospho-4-(cytidine 5'-diphospho)-2-C-methyl-D-erythritol -> 2-C-methyl-D-erythritol 2,4-cyclodiphosphate + CMP  (cytosol)
   Genes: k141_290_15

11. 2C-methyl-D-erythritol 2,4 cyclodiphosphate dehydratase
   2-C-methyl-D-erythritol 2,4-cyclodiphosphate + NADH -> 1-hydroxy-2-methyl-2-(E)-butenyl 4-diphosphate + H2O + NAD+  (cytosol)
   Genes: k141_711_510

12. 1-hydroxy-2-methyl-2-(E)-butenyl 4-diphosphate reductase (dmpp), EC 1.17.1.2
   1-hydroxy-2-methyl-2-(E)-butenyl 4-diphosphate + H+ + NADH -> Dimethylallyl diphosphate + H2O + NAD+  (cytosol)
   Genes: k141_290_20 or k141_711_337

13. Dimethylallyltranstransferase, EC 2.5.1.1
   Dimethylallyl diphosphate + Isopentenyl diphosphate -> Geranyl diphosphate + Diphosphate  (cytosol)
   Genes: k141_711_268

14. Geranyltranstransferase, EC 2.5.1.10
   Geranyl diphosphate + Isopentenyl diphosphate -> Farnesyl diphosphate + Diphosphate  (cytosol)
   Genes: k141_711_268 or k141_711_507

15. Octaprenyl pyrophosphate synthase, EC 2.5.1.90
   Farnesyl diphosphate + 5 Isopentenyl diphosphate -> All-trans-Octaprenyl diphosphate + 5 Diphosphate  (cytosol)
   Genes: k141_711_268

16. 1,4-dihydroxy-2-naphthoate octaprenyltransferase, EC 2.5.1.74
   1,4-Dihydroxy-2-naphthoate + H+ + All-trans-Octaprenyl diphosphate -> 2-Demethylmenaquinol 8 + CO2 + Diphosphate  (cytosol)
   Genes: k141_392_124

17. Undecaprenyl diphosphate synthase, EC 2.5.1.31
   Farnesyl diphosphate + 8 Isopentenyl diphosphate + H+ -> 8 Diphosphate + Undecaprenyl diphosphate  (cytosol)
   Genes: k141_711_507 or (k141_711_268 and k141_711_507)

18. 1-hydroxy-2-methyl-2-(E)-butenyl 4-diphosphate reductase (ipdp), EC 1.17.1.2
   1-hydroxy-2-methyl-2-(E)-butenyl 4-diphosphate + H+ + NADH -> H2O + Isopentenyl diphosphate + NAD+  (cytosol)
   Genes: k141_290_20 or k141_711_337

19. Thiazole phosphate synthesis
   ATP + L-Cysteine + 1-deoxy-D-xylulose 5-phosphate + L-Tyrosine -> 4-Hydroxy-benzyl alcohol + 4-Methyl-5-(2-phosphoethyl)-thiazole + L-Alanine + AMP + CO2 + H2O + H+ + Diphosphate  (cytosol)
   Genes: k141_456_101 or k141_848_115 or k141_848_116 or (k141_456_101 and k141_848_116) or (k141_456_101 and k141_848_115 and k141_848_117)

20. Thiamine-phosphate diphosphorylase, EC 2.5.1.3
   2-Methyl-4-amino-5-hydroxymethylpyrimidine diphosphate + 4-Methyl-5-(2-phosphoethyl)-thiazole + H+ -> Diphosphate + Thiamin monophosphate  (cytosol)
   Genes: k141_711_486

21. Alanine transaminase
   L-Alanine + Pyridoxal 5'-phosphate -> Pyridoxamine 5'-phosphate + Pyruvate  (cytosol)
   Genes: k141_711_141

22. Hypothetical enyme, EC 3.1.3.74
   H2O + Pyridoxamine 5'-phosphate -> Phosphate + Pyridoxamine  (cytosol)

23. Pyridoxamine kinase, EC 2.7.1.35
   ATP + Pyridoxamine -> ADP + H+ + Pyridoxamine 5'-phosphate  (cytosol)
   Genes: k141_512_65

24. Pyridoxamine 5'-phosphate oxidase, EC 1.4.3.5
   H2O + O2 + Pyridoxamine 5'-phosphate -> Hydrogen peroxide + Ammonium + Pyridoxal 5'-phosphate  (cytosol)

25. D-alanine transaminase
   D-Alanine + Pyridoxal 5'-phosphate -> Pyridoxamine 5'-phosphate + Pyruvate  (cytosol)
   Genes: k141_711_141

26. Pyridoxal 5-phosphate synthase, EC 4.3.3.6
   Glyceraldehyde 3-phosphate + L-Glutamine + D-Ribulose 5-phosphate <-> L-Glutamate + 3 H2O + H+ + Phosphate + Pyridoxal 5'-phosphate  (cytosol)
   Genes: k141_625_79 or (k141_625_79 and k141_625_80)

27. Glutamyl-tRNA synthetase, EC 6.1.1.17, 6.1.1.24
   ATP + L-Glutamate + TRNA (Glu) -> AMP + L-Glutamyl-tRNA(Glu) + Diphosphate  (cytosol)
   Genes: k141_848_202

28. Glutamyl-tRNA reductase, EC 1.2.1.70
   L-Glutamyl-tRNA(Glu) + H+ + NADPH -> L-Glutamate 1-semialdehyde + NADP+ + TRNA (Glu)  (cytosol)

29. GSEALD
   L-Glutamate 1-semialdehyde + H2O + NADP+ -> L-Glutamate + 2 H+ + NADPH  (cytosol)

30. O-Phospho-4-hydroxy-L-threonine:2-oxoglutarate aminotransferase, EC 2.6.1.52
   L-Glutamate + 2-Oxo-3-hydroxy-4-phosphobutanoate <-> 2-Oxoglutarate + O-Phospho-4-hydroxy-L-threonine  (cytosol)

31. 4-Hydroxy-L-threonine synthase, EC 4.2.3.1
   H2O + O-Phospho-4-hydroxy-L-threonine -> 4-Hydroxy-L-threonine + Phosphate  (cytosol)
   Genes: k141_711_142

32. Aspartate 1-decarboxylase, EC 4.1.1.11, 4.1.1.15
   L-Aspartate + H+ -> Beta-Alanine + CO2  (cytosol)
   Genes: k141_777_2

33. Pantothenate synthase, EC 6.3.2.1
   Beta-Alanine + ATP + (R)-Pantoate -> AMP + H+ + (R)-Pantothenate + Diphosphate  (cytosol)
   Genes: k141_511_3

34. Pantothenate kinase, EC 2.7.1.33
   ATP + (R)-Pantothenate -> D-4'-Phosphopantothenate + ADP + H+  (cytosol)
   Genes: k141_512_192

35. Phosphopantothenate-cysteine ligase, EC 6.3.2.5
   D-4'-Phosphopantothenate + CTP + L-Cysteine -> N-((R)-4-Phosphopantothenoyl)-L-cysteine + CMP + H+ + Diphosphate  (cytosol)
   Genes: k141_512_191

36. Phosphopantothenoylcysteine decarboxylase, EC 4.1.1.36
   N-((R)-4-Phosphopantothenoyl)-L-cysteine + H+ -> CO2 + Pantetheine 4'-phosphate  (cytosol)
   Genes: k141_512_191

37. Pantetheine-phosphate adenylyltransferase, EC 2.7.7.3
   ATP + H+ + Pantetheine 4'-phosphate -> Dephospho-CoA + Diphosphate  (cytosol)
   Genes: k141_290_21 or k141_848_251

38. Dephospho-CoA kinase, EC 2.7.1.24
   ATP + Dephospho-CoA -> ADP + CoA + H+  (cytosol)
   Genes: k141_290_21

39. R01195
   Reduced ferredoxin + H+ + NADP+ -> Oxidized ferredoxin + NADPH  (cytosol)
   Genes: k141_848_66

40. GDP diphosphokinase, EC 2.7.6.5
   ATP + GDP -> AMP + H+ + Guanosine 3',5'-bis(diphosphate)  (cytosol)
   Genes: k141_711_257 or k141_711_285

41. Guanosine-3',5'-bis(diphosphate) 3'-diphosphatase, EC 3.1.7.2
   H2O + Guanosine 3',5'-bis(diphosphate) -> GDP + Diphosphate  (cytosol)
   Genes: k141_711_257 or k141_711_285

42. Glutathione hydralase (periplasmic), EC 3.4.19.13
   Reduced glutathione + H2O -> Cys Gly + L-Glutamate  (periplasm)

43. GTP cyclohydrolase I, EC 3.5.4.16
   GTP + H2O -> 2-Amino-4-hydroxy-6-(erythro-1,2,3-trihydroxypropyl)dihydropteridine triphosphate + Formate + H+  (cytosol)
   Genes: k141_459_12

44. Dihydroneopterin triphosphate pyrophosphatase, EC 3.6.1.67
   2-Amino-4-hydroxy-6-(erythro-1,2,3-trihydroxypropyl)dihydropteridine triphosphate + H2O -> Dihydroneopterin monophosphate + H+ + Diphosphate  (cytosol)
   Genes: k141_661_13 or k141_711_109 or k141_777_12

45. Dihydroneopterin monophosphate dephosphorylase, EC 3.6.1.-
   Dihydroneopterin monophosphate + H2O -> Dihydroneopterin + Phosphate  (cytosol)
   Genes: k141_340_41 or k141_661_13 or k141_711_109 or k141_777_12

46. Dihydroneopterin aldolase reversible, EC 4.1.2.25
   Dihydroneopterin <-> 6-hydroxymethyl dihydropterin + Glycolaldehyde  (cytosol)
   Genes: k141_459_10

47. 6-hydroxymethyl-dihydropterin pyrophosphokinase, EC 2.7.6.3
   6-hydroxymethyl dihydropterin + ATP -> 6-hydroxymethyl-dihydropterin pyrophosphate + AMP + H+  (cytosol)
   Genes: k141_459_10

48. GTP diphosphokinase, EC 2.7.6.5
   ATP + GTP -> AMP + Guanosine 3'-diphosphate 5'-triphosphate + H+  (cytosol)
   Genes: k141_711_257 or k141_711_285

49. Guanosine 3'-diphosphate 5'-triphosphate 3'-diphosphatase, EC 3.1.7.2
   Guanosine 3'-diphosphate 5'-triphosphate + H2O -> GTP + Diphosphate  (cytosol)
   Genes: k141_711_257

50. Guanosine-5'-triphosphate,3'-diphosphate diphosphatase, EC 3.6.1.11, 3.6.1.40
   Guanosine 3'-diphosphate 5'-triphosphate + H2O -> H+ + Phosphate + Guanosine 3',5'-bis(diphosphate)  (cytosol)
   Genes: k141_512_7

51. Hydroxyethylthiazole kinase, EC 2.7.1.50
   4-Methyl-5-(2-hydroxyethyl)-thiazole + ATP -> 4-Methyl-5-(2-phosphoethyl)-thiazole + ADP + H+  (cytosol)
   Genes: k141_711_484

52. Hydroxymethylpyrimidine kinase (ATP), EC 2.7.1.49
   4-Amino-5-hydroxymethyl-2-methylpyrimidine + ATP -> 4-Amino-2-methyl-5-phosphomethylpyrimidine + ADP + H+  (cytosol)
   Genes: k141_711_486

53. Phosphomethylpyrimidine kinase, EC 2.7.4.7
   4-Amino-2-methyl-5-phosphomethylpyrimidine + ATP -> 2-Methyl-4-amino-5-hydroxymethylpyrimidine diphosphate + ADP  (cytosol)
   Genes: k141_512_65 or k141_711_486

54. Lipoyl-adenylate protein ligase
   Lipoyl-AMP -> AMP + Lipoate (protein bound)  (cytosol)
   Genes: k141_246_37

55. L threonine kinase, EC 2.7.1.177
   ATP + L-Threonine -> ADP + H+ + L-Threonine O-3-phosphate  (cytosol)
   Genes: k141_848_47

56. NAD diphosphatase, EC 3.6.1.22, 3.6.1.9
   H2O + NAD+ -> AMP + 2 H+ + NMN  (cytosol)
   Genes: k141_246_30 or k141_711_200

57. Nicotinamide-nucleotide adenylyltransferase, EC 2.7.7.1, 2.7.7.18
   ATP + H+ + NMN -> NAD+ + Diphosphate  (cytosol)
   Genes: k141_711_138

58. NMN nucleosidase, EC 3.2.2.14
   H2O + NMN -> H+ + Nicotinamide + Alpha-D-Ribose 5-phosphate  (cytosol)

59. Nicotinamidase, EC 3.5.1.19
   H2O + Nicotinamide -> Nicotinate + Ammonium  (cytosol)
   Genes: k141_511_43

60. Nicotinic acid mononucleotide pyrophosphorylase, EC 6.3.4.21
   ATP + H2O + Nicotinate + 5-Phospho-alpha-D-ribose 1-diphosphate -> ADP + Nicotinate D-ribonucleotide + Phosphate + Diphosphate  (cytosol)
   Genes: k141_848_253

61. PDBL_4
   Dihydroxyacetone phosphate + L-Glutamine + Alpha-D-Ribose 5-phosphate -> L-Glutamate + 3 H2O + H+ + Phosphate + Pyridoxal 5'-phosphate  (cytosol)
   Genes: k141_625_79 and k141_625_80

62. NAD kinase, EC 2.7.1.23
   ATP + NAD+ -> ADP + H+ + NADP+  (cytosol)
   Genes: k141_711_164

63. NAD nucleosidase, EC 3.2.2.5, 3.2.2.6, 3.5.1.-
   H2O + NAD+ -> ADPribose + H+ + Nicotinamide  (cytosol)

64. NAD synthase (nh3), EC 6.3.1.5, 6.3.5.1
   ATP + Deamino-NAD+ + Ammonium -> AMP + H+ + NAD+ + Diphosphate  (cytosol)
   Genes: k141_711_249

65. Naphthoate synthase, EC 4.1.3.36
   O-Succinylbenzoyl-CoA -> CoA + 1,4-Dihydroxy-2-naphthoate  (cytosol)

66. PDBL_3
   Dihydroxyacetone phosphate + L-Glutamine + D-Ribulose 5-phosphate -> L-Glutamate + 3 H2O + H+ + Phosphate + Pyridoxal 5'-phosphate  (cytosol)
   Genes: k141_625_79 and k141_625_80

67. Riboflavin kinase, EC 2.7.1.26
   ATP + Riboflavin C17H20N4O6 -> ADP + FMN C17H19N4O9P + H+  (cytosol)
   Genes: k141_392_104

68. FMN adenylyltransferase, EC 2.7.7.2
   ATP + FMN C17H19N4O9P + H+ -> FAD + Diphosphate  (cytosol)
   Genes: k141_392_104

69. FMN reductase, EC 1.5.1.-, 1.5.1.36, 1.5.1.39, 1.5.1.41, 1.5.1.42
   FMN C17H19N4O9P + H+ + NADH -> Reduced FMN + NAD+  (cytosol)
   Genes: k141_246_40

70. MNXR18583
   Reduced FMN + NADH + O2 <-> H+ + Barbiturate + 5,6-Dimethylbenzimidazole + D-Erythrose 4-phosphate + H2O + NAD+  (cytosol)

71. Erythrose 4-phosphate dehydrogenase, EC 1.2.1.72
   D-Erythrose 4-phosphate + H2O + NAD+ <-> 4-Phospho-D-erythronate + 2 H+ + NADH  (cytosol)
   Genes: k141_711_332

72. Erythronate 4-phosphate (4per) dehydrogenase, EC 1.1.1.290
   4-Phospho-D-erythronate + NAD+ <-> H+ + NADH + 2-Oxo-3-hydroxy-4-phosphobutanoate  (cytosol)
   Genes: k141_392_55 or k141_711_431

73. Thiamin pyrophosphatase, EC 3.6.1.-, 3.6.1.15
   H2O + Thiamine diphosphate -> H+ + Phosphate + Thiamin monophosphate  (cytosol)
   Genes: k141_848_255

74. L-aspartate oxidase, EC 1.5.99
   L-Aspartate + Fumarate -> H+ + Iminoaspartate + Succinate  (cytosol)

75. Quinolinate synthase, EC 2.5.1.72
   Dihydroxyacetone phosphate + Iminoaspartate -> 2 H2O + Phosphate + Quinolinate  (cytosol)

76. Nicotinate-nucleotide diphosphorylase (carboxylating), EC 2.4.2.19
   2 H+ + 5-Phospho-alpha-D-ribose 1-diphosphate + Quinolinate -> CO2 + Nicotinate D-ribonucleotide + Diphosphate  (cytosol)

77. 3-methyl-2-oxobutanoate hydroxymethyltransferase, EC 2.1.2.11
   3-Methyl-2-oxobutanoate + H2O + 5,10-Methylenetetrahydrofolate -> 2-Dehydropantoate + 5,6,7,8-Tetrahydrofolate  (cytosol)

78. 2-dehydropantoate 2-reductase, EC 1.1.1.169
   2-Dehydropantoate + H+ + NADPH -> NADP+ + (R)-Pantoate  (cytosol)
   Genes: k141_848_104 or k141_848_105

79. Pyridoxine 5-phosphate phosphatase, EC 3.1.3.74
   H2O + Pyridoxine 5'-phosphate -> Phosphate + Pyridoxine  (cytosol)

80. Pyridoxine kinase, EC 2.7.1.35
   ATP + Pyridoxine -> ADP + H+ + Pyridoxine 5'-phosphate  (cytosol)
   Genes: k141_512_65

Genes: k141_711_142, k141_456_112, k141_848_46, k141_848_95, k141_456_23, k141_711_141, k141_777_2, k141_848_6, k141_459_11, k141_459_33, k141_459_34, k141_711_344, k141_392_124, k141_459_10, k141_711_268, k141_290_20, k141_711_337, k141_340_41, k141_661_13, k141_711_109, k141_777_12, k141_290_21, k141_848_104, k141_848_105, k141_711_511, k141_512_157, k141_711_332, k141_392_104, k141_246_40, k141_848_66, k141_711_257, k141_711_285, k141_848_202, k141_711_507, k141_459_12, k141_512_7, k141_711_484, k141_711_486, k141_246_37, k141_848_47, k141_711_510, k141_290_15, k141_392_17, k141_246_30, k141_711_200, k141_711_164, k141_711_249, k141_848_253, k141_711_138, k141_511_43, k141_511_3, k141_625_79, k141_625_80, k141_392_55, k141_711_431, k141_512_65, k141_512_192, k141_512_191, k141_848_251, k141_848_255, k141_456_101, k141_848_115, k141_848_116, k141_848_117